Flavonoid, isoflavonoid, and polyphenol metabolism in Escherichia coli DEC1E
Subsystem of AGORA2 Escherichia coli DEC1E, a genome-scale metabolic model of Escherichia coli DEC1E, version 2.01. It holds 23 reactions and 21 genes.

1. S-Adenosyl-L-methionine:zymosterol C-methyltransferase
   S-Adenosyl-L-methionine + zymosterol <-> S-Adenosyl-L-homocysteine + Fecosterol + H+  (cytosol)
   Genes: BF02_RS08305 or WP_000816238.1

2. S-Adenosyl-L-methionine: Cycloartenol Methyltransferase
   S-Adenosyl-L-methionine + Cycloartenol <-> 24-Methylenecycloartanol + S-Adenosyl-L-homocysteine + H+  (cytosol)
   Genes: WP_000816238.1 or BF02_RS08305

3. S-Adenosyl-L-methionine:cytochrome-c-L-lysine N6-methyltransferase
   Protein N6,N6-dimethyl-L-lysine + S-Adenosyl-L-methionine <-> Protein N6,N6,N6-trimethyl-L-lysine + S-Adenosyl-L-homocysteine  (cytosol)
   Genes: BF02_RS0125255

4. S-Adenosyl-L-methionine:calmodulin-L-lysine N6-methyltransferase
   S-Adenosyl-L-methionine + Calmodulin L-lysine <-> S-Adenosyl-L-homocysteine + Calmodulin N6-methyl-L-lysine + H+  (cytosol)
   Genes: BF02_RS0125255

5. S-adenosyl-L-methionine:16-methoxy-2,3-dihydro-3-hydroxytabersonine N-methyltransferase
   16-Methoxy-2,3-dihydro-3-hydroxytabersonine + S-Adenosyl-L-methionine <-> S-Adenosyl-L-homocysteine + Deacetoxyvindoline + H+  (cytosol)
   Genes: BF02_RS22145 or WP_000805464.1

6. S-Adenosyl-L-methionine:5,7,4-trihydroxyflavone 4-O-methyltransferase
   S-Adenosyl-L-methionine + Apigenin <-> Acacetin + S-Adenosyl-L-homocysteine + H+  (cytosol)
   Genes: BF02_RS15120 or WP_000098896.1

7. hydroxycinnamoyl-CoA:anthocyanidin 3,5-diglucoside 5-O-glucoside-6-O-hydroxycinnamoyltransferase
   Caffeoyl-CoA + Pelargonidin 3,5-di-beta-D-glucoside <-> CoA + H+ + Pelargonidin 3-glucoside 5-caffeoylglucoside  (cytosol)
   Genes: BF02_RS03615

8. hydroxycinnamoyl-CoA:anthocyanidin 3,5-diglucoside 5-O-glucoside-6-O-hydroxycinnamoyltransferase
   Caffeoyl-CoA + Delphinidin 3,5-diglucoside <-> CoA + Delphinidin 3-glucoside 5-caffoyl-glucoside + H+  (cytosol)
   Genes: BF02_RS03615

9. hydroxycinnamoyl-CoA:anthocyanidin 3,5-diglucoside 5-O-glucoside-6-O-hydroxycinnamoyltransferase
   4-coumaroyl-CoA(4-) + Pelargonidin 3,5-di-beta-D-glucoside <-> Pelargonidin 3-O-beta-D-glucoside 5-O-(6-coumaroyl-beta-D-glucoside) + CoA  (cytosol)
   Genes: BF02_RS03615

10. hydroxycinnamoyl-CoA:anthocyanidin 3,5-diglucoside 5-O-glucoside-6-O-hydroxycinnamoyltransferase
   4-coumaroyl-CoA(4-) + Delphinidin 3,5-diglucoside <-> Delphinidin 3-O-beta-D-glucoside 5-O-(6-coumaroyl-beta-D-glucoside) + CoA  (cytosol)
   Genes: BF02_RS03615

11. hydroxycinnamoyl-CoA:anthocyanidin 3,5-diglucoside 5-O-glucoside-6-O-hydroxycinnamoyltransferase
   Caffeoyl-CoA + Cyanin <-> Cyanidin 3-glucoside 5-caffeoylglucoside + CoA + H+  (cytosol)
   Genes: BF02_RS03615

12. hydroxycinnamoyl-CoA:anthocyanidin 3,5-diglucoside 5-O-glucoside-6-O-hydroxycinnamoyltransferase
   4-coumaroyl-CoA(4-) + Cyanin <-> Cyanidin 3-O-beta-D-glucoside 5-O-(6-coumaroyl-beta-D-glucoside) + CoA  (cytosol)
   Genes: BF02_RS03615

13. Kievitone-hydrate hydro-lyase
   Kievitone hydrate <-> H2O + Kievitone  (cytosol)
   Genes: BF02_RS16495

14. 4-Methylumbelliferyl-acetate acylhydrolase
   4-Methylumbelliferyl acetate + H2O <-> Acetate + H+ + Hymecromone  (cytosol)
   Genes: BF02_RS20715 or WP_000801825.1

15. Malonyl-CoA:anthranilate N-malonyltransferase
   anthranilate + Malonyl-CoA <-> CoA + N-Malonylanthranilate  (cytosol)
   Genes: WP_001186656.1 or BF02_RS21995

16. (R)-mandelate:NAD+ 2-oxidoreductase
   NAD+ + (R)-Mandelate <-> Benzoylformate + H+ + NADH  (cytosol)
   Genes: WP_000799949.1 or BF02_RS05330 or WP_001289165.1

17. quercetin:oxygen 2,3-oxidoreductase (decyclizing)
   O2 + Quercetin <-> 2-Protocatechoylphloroglucinolcarboxylate + carbon monoxide  (cytosol)
   Genes: WP_000639824.1

18. (R)-(+)-Citronellal:NAD+ Oxidoreductase
   H2O + NAD+ + (R)-(+)-Citronellal <-> Citronellate + 2 H+ + NADH  (cytosol)
   Genes: BF02_RS05330 or WP_001289165.1 or WP_000799949.1

19. (S)-(-)-Citronellal:NAD+ Oxidoreductase
   H2O + NAD+ + (S)-3,7-Dimethyloct-6-enal <-> Citronellate + 2 H+ + NADH  (cytosol)
   Genes: BF02_RS05330 or WP_001289165.1 or WP_000799949.1

20. thiomorpholine-3-carboxylate:NADP+ 5,6-oxidoreductase
   NADP+ + Thiomorpholine 3-carboxylate <-> 3,4-Dehydrothiomorpholine-3-carboxylate + H+ + NADPH  (cytosol)
   Genes: BF02_RS18165 or WP_001028080.1

21. thiomorpholine-3-carboxylate:NAD+ 5,6-oxidoreductase
   NAD+ + Thiomorpholine 3-carboxylate <-> 3,4-Dehydrothiomorpholine-3-carboxylate + H+ + NADH  (cytosol)
   Genes: WP_001028080.1 or BF02_RS18165

22. violaxanthin-neoxanthin isomerase (epoxide-opening)
   Violaxanthin <-> Neoxanthin  (cytosol)
   Genes: BF02_RS22820 or BF02_RS19595

23. violaxanthin-neoxanthin isomerase (epoxide-opening)
   9-cis-Neoxanthin <-> 9-cis-Violaxanthin  (cytosol)
   Genes: BF02_RS22820 or BF02_RS19595